One subsystem of KBase model GCF_000697965.2, a genome-scale metabolic model of Ensifer adhaerens: 14 reactions and 18 genes.
The model file names no subsystems; reactions are grouped by the subsystem or pathway that their identifiers have in BiGG, VMH, KEGG or MetaCyc, so a group may be only a fragment of its pathway.

1. Nicotinamide ribonucleotide phosphohydrolase, EC 3.1.3.5
   H2O + Nicotinamide ribonucleotide -> Phosphate + N-Ribosylnicotinamide  (cytosol)
   Genes: FA04_RS15220

2. N-Ribosylnicotinamide:orthophosphate ribosyltransferase, EC 2.4.2.1
   Phosphate + N-Ribosylnicotinamide <-> H+ + Nicotinamide + Ribose 1-phosphate  (cytosol)
   Genes: FA04_RS02425 and FA04_RS18175

3. Nicotinamide amidohydrolase, EC 3.5.1.19, 3.5.1.4
   H2O + Nicotinamide -> NH3 + Niacin  (cytosol)
   Genes: pncA

4. Nicotinate D-ribonucleoside:orthophosphate ribosyltransferase, EC 2.4.2.1
   Phosphate + Nicotinate D-ribonucleoside <-> H+ + Niacin + Ribose 1-phosphate  (cytosol)
   Genes: FA04_RS02425 and FA04_RS18175

5. Nicotinate D-ribonucleotide:diphosphate phosphoribosyltransferase, EC 2.4.2.11
   PPi + Nicotinate ribonucleotide <-> PRPP + Niacin  (cytosol)
   Genes: pncB

6. Nicotinate-nucleotide:pyrophosphate phosphoribosyltransferase (carboxylating), EC 2.4.2.19
   H+ + PRPP + Quinolinate -> CO2 + PPi + Nicotinate ribonucleotide  (cytosol)
   Genes: nadC

7. Nicotinate D-ribonucleotide phosphohydrolase, EC 3.1.3.5
   H2O + Nicotinate ribonucleotide -> Phosphate + Nicotinate D-ribonucleoside  (cytosol)
   Genes: FA04_RS15220

8. ATP:nicotinamide-nucleotide adenylyltransferase, EC 2.7.7.1, 2.7.7.18
   ATP + Nicotinate ribonucleotide <-> PPi + Deamido-NAD  (cytosol)
   Genes: FA04_RS16840

9. Deamido-NAD+:L-glutamine amido-ligase (AMP-forming), EC 6.3.5.1
   H2O + ATP + L-Glutamine + Deamido-NAD -> NAD + PPi + AMP + L-Glutamate + 2 H+  (cytosol)
   Genes: FA04_RS08060

10. deamido-NAD+:ammonia ligase (AMP-forming), EC 6.3.1.5, 6.3.5.1
   ATP + NH3 + Deamido-NAD -> NAD + PPi + AMP + 2 H+  (cytosol)
   Genes: nadE and FA04_RS08060

11. NADPH:NAD+ oxidoreductase (B-specific), EC 1.6.1.1, 1.6.1.2, 1.6.1.3
   NAD + NADPH <-> NADH + NADP  (cytosol)
   Genes: sthA or (FA04_RS32575 and FA04_RS15505 and FA04_RS15510) or (FA04_RS32570 and FA04_RS15500)

12. ATP:NAD+ 2'-phosphotransferase, EC 2.7.1.23
   ATP + NAD <-> NADP + ADP + H+  (cytosol)
   Genes: FA04_RS05370

13. L-aspartate:oxygen oxidoreductase, EC 1.4.3.16
   O2 + L-Aspartate -> H2O2 + H+ + Iminoaspartate  (cytosol)
   Genes: FA04_RS04120

14. glycerone phosphate:iminosuccinate alkyltransferase (cyclizing), EC 2.5.1.72
   Glycerone-phosphate + Iminoaspartate -> 2 H2O + Phosphate + Quinolinate  (cytosol)
   Genes: nadA

Subsystem: Nicotinate and nicotinamide metabolism